AGORA2 Escherichia coli W: genome-scale metabolic model of Escherichia coli W (version 2.01)
AGORA2 reconstructs the metabolism of human-associated microbes: drafts from KBase/ModelSEED refined with the DEMETER pipeline (Heinken et al. 2023, PMID 36658342).

The model has 3201 reactions, 2616 metabolites and 909 genes. Metabolites by compartment: cytosol 1502, extracellular space 557, periplasm 557.

Subsystems (reactions, genes):
- Transport, periplasmatic: 1148, 0
- Exchange/demand reaction: 579, 104
- Glycerophospholipid metabolism: 191, 29
- Drug metabolism: 185, 4
- Fatty acid synthesis: 126, 8
- Nucleotide interconversion: 77, 48
- Cell wall biosynthesis: 36, 22
- Reactions with no subsystem: 36, 11
- Arginine and proline metabolism: 35, 29
- Glycolysis/gluconeogenesis: 33, 42
- Lipopolysaccharide biosynthesis: 30, 20
- Valine, leucine, and isoleucine metabolism: 29, 28
- Ubiquinone and other terpenoid-quinone biosynthesis: 28, 17
- Phenylalanine metabolism: 26, 29
- Pentose phosphate pathway: 26, 23
- Citric acid cycle: 25, 32
- Pyruvate metabolism: 24, 35
- Folate metabolism: 24, 19
- Pyrimidine synthesis: 23, 17
- Methionine and cysteine metabolism: 22, 22
- Glycine, serine, alanine, and threonine metabolism: 21, 26
- Vitamin B12 metabolism: 20, 11
- Starch and sucrose metabolism: 20, 15
- Peptide metabolism: 18, 8
- NAD metabolism: 18, 17
- Fructose and mannose metabolism: 18, 18
- Biotin metabolism: 17, 9
- Glyoxylate and dicarboxylate metabolism: 17, 25
- Pentose and glucuronate interconversions: 16, 15
- Terpenoid backbone biosynthesis: 16, 9
- Tyrosine metabolism: 15, 16
- Lysine metabolism: 15, 11
- Purine catabolism: 15, 17
- Vitamin B6 metabolism: 14, 13
- Thiamine metabolism: 14, 14
- Vitamin B2 metabolism: 14, 14
- Aminosugar metabolism: 13, 13
- Purine synthesis: 13, 12
- CoA synthesis: 12, 10
- Histidine metabolism: 12, 9
- Pyrimidine catabolism: 12, 8
- Propanoate metabolism: 11, 13
- Glutamate metabolism: 11, 18
- Tryptophan metabolism: 11, 12
- Galactose metabolism: 11, 12
- Fatty acid oxidation: 10, 7
- Alanine and aspartate metabolism: 10, 14
- Butanoate metabolism: 9, 8
- Heme synthesis: 9, 8
- Glutathione metabolism: 8, 13
- Sulfur metabolism: 8, 10
- Urea cycle: 7, 10
- Ascorbate and aldarate metabolism: 6, 4
- Nitrogen metabolism: 6, 3
- Unassigned: 5, 3
- Nucleotide salvage pathway: 4, 4
- Others: 4, 4
- Cholesterol metabolism: 4, 3
- Bile acid metabolism: 3, 0
- Tetrahydrobiopterin metabolism: 3, 2
- Plant polysaccharide degradation: 3, 1
- Inositol phosphate metabolism: 3, 1
- ROS detoxification: 3, 6
- Aminobenzoate degradation: 2, 2
- Beta-alanine metabolism: 2, 2
- Biosynthesis of siderophore group nonribosomal peptides: 2, 2
- Nucleotide sugar metabolism: 2, 3
- tRNA Charging: 2, 2
- Carbon fixation pathways in prokaryotes: 1, 2
- Benzoate degradation: 1, 0
- Transport, extracellular: 1, 0
- Heparan sulfate degradation: 1, 2
- Miscellaneous: 1, 2
- Squalene and cholesterol synthesis: 1, 1
- Oxidative phosphorylation: 1, 1
- Selenoamino acid metabolism: 1, 1
- Naphthalene degradation: 1, 1